AGORA2 Enterococcus faecalis UAA943: Lysine metabolism
Organism: Enterococcus faecalis UAA943
7 reactions and 6 genes.

reaction | equation | compartment | EC | gene rule | PMID
4-hydroxy-tetrahydrodipicolinate synthase | L-Aspartate 4-semialdehyde + Pyruvate ⇌ 4-hydroxy-tetrahydrodipicolinate + Water + proton | cytosol | - | 1157377.3.1155.peg | -
4-hydroxy-tetrahydrodipicolinate reductase | 4-hydroxy-tetrahydrodipicolinate + proton + Nicotinamide adenine dinucleotide - reduced ⇌ Water + Nicotinamide adenine dinucleotide + 2,3,4,5-Tetrahydrodipicolinate | cytosol | - | 1157377.3.1450.peg | -
L,L-diaminopimelate aminotransferase (irreversible) | L-glutamate + Water + proton + 2,3,4,5-Tetrahydrodipicolinate → LL-2,6-Diaminoheptanedioate + 2-Oxoglutarate | cytosol | - | 1157377.3.1106.peg | -
diaminopimelate epimerase | LL-2,6-Diaminoheptanedioate ⇌ meso-2,6-Diaminoheptanedioate | cytosol | 5.1.1.7 | SCU_RS05450 | -
Acetyl-L,L-diaminopimelate aminotransferase | 2-Oxoglutarate + N6-Acetyl-LL-2,6-diaminoheptanedioate ⇌ N Acetyl L 2 amino 6 oxopimelate + L-glutamate | cytosol | 2.6.1.- | 1157377.3.1107.peg | -
N-acetyl-L,L-diaminopimelate deacetylase irreversible | Water + N6-Acetyl-LL-2,6-diaminoheptanedioate → LL-2,6-Diaminoheptanedioate + Acetate | cytosol | - | 1157377.3.404_17.peg | -
lysine decarboxylase | proton + L-lysine → 1,5-Diaminopentane + Carbon dioxide | cytosol | 4.1.1.18 | - | -

Genes: 1157377.3.1106.peg, 1157377.3.1450.peg, 1157377.3.1155.peg, 1157377.3.1107.peg, 1157377.3.404_17.peg, SCU_RS05450